AGORA2 Escherichia coli O104 H4 str Ec12 0465: Glycine, serine, alanine, and threonine metabolism
Organism: Escherichia coli O104 H4 str Ec12 0465
22 reactions and 42 genes.

1. Aminoacetone:Oxygen Oxidoreductase (Deaminating) (Flavin-Containing) (AACTOOR), EC 1.4.3.21, 1.4.3.4, 1.4.3.6
   ammonioacetone + H2O + O2 => Hydrogen peroxide + methylglyoxal + Ammonium  (cytosol)
   Genes: AK820_RS10025

2. O3-Acetyl-L-serine acetate-lyase (adding 3,4-dihydroxypyridin-1-yl) (ALSAR)
   3,4-Dihydroxypyridine + O-Acetyl-L-serine <=> 3-(3,4-Dihydroxypyridin-1-yl)-L-alanine + Acetate + 2 H+  (cytosol)
   Genes: AK820_RS14420 or WP_001034031.1

3. aspartate kinase, irreversible (ASPKi)
   L-aspartate + ATP => 4-Phospho-L-aspartate + ADP  (cytosol)
   Genes: 1240778.3.340.peg or 1240778.3.4986.peg or 1240778.3.5068.peg

4. aspartate-semialdehyde dehydrogenase (ASAD), EC 1.2.1.11
   L-Aspartate 4-semialdehyde + NADP+ + phosphate <=> 4-Phospho-L-aspartate + H+ + NADPH  (cytosol)
   Genes: 1240778.3.3136_2.peg or 1240778.3.4345_2.peg

5. choline dehydrogenase (CHOLD), EC 1.1.1.-, 1.1.1.1
   Choline + NAD+ => betaine aldehyde + H+ + NADH  (cytosol)
   Genes: AK820_RS03290 or (AK820_RS24705 or AK820_RS10465 or AK820_RS22835 or AK820_RS26895 or AK820_RS09035 or AK820_RS03385 or AK820_RS00880 or WP_000061766.1 or WP_001386983.1 or WP_000737352.1)

6. betaine-aldehyde dehydrogenase (BETALDHx), EC 1.2.1.8
   betaine aldehyde + H2O + NAD+ => glycine betaine + 2 H+ + NADH  (cytosol)
   Genes: AK820_RS03295

7. betaine-aldehyde dehydrogenase (BETALDHy), EC 1.2.1.8
   betaine aldehyde + H2O + NADP+ => glycine betaine + 2 H+ + NADPH  (cytosol)
   Genes: AK820_RS03295

8. homoserine dehydrogenase (NADH) (HSDx), EC 1.1.1.3
   L-homoserine + NAD+ <=> L-Aspartate 4-semialdehyde + H+ + NADH  (cytosol)
   Genes: 1240778.3.340_1.peg or 1240778.3.4986_1.peg

9. homoserine dehydrogenase (NADPH) (HSDy), EC 1.1.1.3
   L-homoserine + NADP+ <=> L-Aspartate 4-semialdehyde + H+ + NADPH  (cytosol)
   Genes: 1240778.3.340.peg or 1240778.3.4986.peg

10. homoserine kinase (HSK), EC 2.7.1.39
   ATP + L-homoserine => ADP + H+ + O-phosphonato-L-homoserine(2-)  (cytosol)
   Genes: 1240778.3.341_6.peg

11. Threonine Synthase (THRS), EC 4.2.3.1
   H2O + O-phosphonato-L-homoserine(2-) => phosphate + L-threonine  (cytosol)
   Genes: 1240778.3.342.peg

12. Threonine aldolase (THRAi)
   L-threonine => Acetaldehyde + Glycine  (cytosol)
   Genes: 1240778.3.1264.peg

13. glycine-cleavage complex (GCCa), EC 1.4.4.2
   Glycine + H+ + Lipoylprotein => S-Aminomethyldihydrolipoylprotein + CO2  (cytosol)
   Genes: AK820_RS18685

14. glycine cleavage complex (GCCb), EC 2.1.2.10
   S-Aminomethyldihydrolipoylprotein + 5,6,7,8-Tetrahydrofolate => Dihydrolipolprotein + 5,10-Methylenetetrahydrofolate + Ammonium  (cytosol)
   Genes: (AK820_RS18695 and AK820_RS18690) or (WP_001028614.1 or WP_000173474.1 or AK820_RS16620)

15. glycine-cleavage complex (GCCc), EC 1.8.1.4
   Dihydrolipolprotein + NAD+ => H+ + Lipoylprotein + NADH  (cytosol)
   Genes: AK820_RS02280 or (AK820_RS18690 and AK820_RS18685) or (unknown gene and AK820_RS18690 and unknown gene)

16. Glycine Hydroxymethyltransferase, Reversible (GHMT2r), EC 2.1.2.1
   L-serine + 5,6,7,8-Tetrahydrofolate <=> Glycine + H2O + 5,10-Methylenetetrahydrofolate  (cytosol)
   Genes: 1240778.3.3351.peg

17. glycine C-acetyltransferase (GLYAT), EC 2.3.1.29
   Acetyl-CoA + Glycine <=> L-2-amino-3-oxobutanoic acid + CoA  (cytosol)
   Genes: 1240778.3.3899_5.peg or 1240778.3.4587_4.peg

18. L-threonine dehydrogenase (THRD), EC 1.1.1.103
   NAD+ + L-threonine => L-2-amino-3-oxobutanoic acid + H+ + NADH  (cytosol)
   Genes: 1240778.3.4586.peg

19. L-Threonine Deaminase (THRD_L), EC 4.3.1.19
   L-threonine => 2-Oxobutanoate + Ammonium  (cytosol)
   Genes: 1240778.3.4040_2.peg or 1240778.3.4808_3.peg

20. O-carbamoyl-L-serine ammonia-lyase (decarboxylating; pyruvate-forming) (OCSERAL)
   H2O + H+ + O-Carbamoyl-L-serine <=> CO2 + 2 Ammonium + Pyruvate  (cytosol)
   Genes: WP_000626410.1

21. Phosphoserine Transaminase (PSERT), EC 2.6.1.52
   3-phosphonatooxypyruvate(3-) + L-glutamate => 2-Oxoglutarate + O-Phospho-L-serine  (cytosol)
   Genes: 1240778.3.1302_2.peg

22. Phosphoserine Phosphatase (L-Serine) (PSP_L), EC 3.1.3.3
   H2O + O-Phospho-L-serine => phosphate + L-serine  (cytosol)
   Genes: 1240778.3.323_4.peg or 1240778.3.3360_6.peg

Genes: AK820_RS10025, AK820_RS14420, WP_001034031.1, 1240778.3.3136_2.peg, 1240778.3.4345_2.peg, 1240778.3.340.peg, 1240778.3.4986.peg, 1240778.3.5068.peg, AK820_RS03295, AK820_RS03290, AK820_RS24705, AK820_RS10465, AK820_RS22835, AK820_RS26895, AK820_RS09035, AK820_RS03385, AK820_RS00880, WP_000061766.1, WP_001386983.1, WP_000737352.1, AK820_RS18685, AK820_RS18695, AK820_RS18690, WP_001028614.1, WP_000173474.1, AK820_RS16620, AK820_RS02280, 1240778.3.3351.peg, 1240778.3.3899_5.peg, 1240778.3.4587_4.peg, 1240778.3.340_1.peg, 1240778.3.4986_1.peg, 1240778.3.341_6.peg, WP_000626410.1, 1240778.3.1302_2.peg, 1240778.3.323_4.peg, 1240778.3.3360_6.peg, 1240778.3.1264.peg, 1240778.3.4586.peg, 1240778.3.4040_2.peg, 1240778.3.4808_3.peg, 1240778.3.342.peg